Citric acid cycle in Limosilactobacillus reuteri MM4-1A
Subsystem of Lactobacillus reuteri MM4-1A (opencobra/cobratoolbox), a genome-scale metabolic model of Limosilactobacillus reuteri MM4-1A. It holds 3 reactions and 2 genes.

1. fumarate reductase
   Fumarate + Ubiquinol-8 → Ubiquinone-8 + Succinate  (cytosol)

2. Fumarase, EC 4.2.1.2
   Fumarate + Water ⇌ (S)-malate(2-)  (cytosol)
   Genes: 548485.3.peg.734

3. malic enzyme (NAD), EC 1.1.1.38, 1.1.1.39
   (S)-malate(2-) + Nicotinamide adenine dinucleotide → carbon dioxide + Nicotinamide adenine dinucleotide - reduced + pyruvate  (cytosol)
   Genes: 548485.3.peg.733